One subsystem of AGORA2 Cutibacterium acnes HL063PA2, a genome-scale metabolic model of Cutibacterium acnes HL063PA2, version 2.01: 15 reactions and 23 genes.

1. Hexosaminidase, EC 3.2.1.52
   N,N-diacetylchitobiose + H2O <-> 2 N-acetyl-D-glucosamine  (cytosol)
   Genes: HMPREF9612_RS09210 or WP_002525563.1 or HMPREF9612_RS09970 or HMPREF9612_RS10380
   MetaNetX MNXR5635

2. CDPglucose 4,6-hydro-lyase, EC 4.2.1.45
   CDPglucose -> CDP-4-dehydro-6-deoxy-D-glucose + H2O  (cytosol)
   Genes: HMPREF9612_RS10385 or WP_002516243.1
   MetaNetX MNXR15051

3. UDPglucosamine 4-epimerase
   UDP-glucosamine <-> UDP-galactosamine  (cytosol)
   Genes: HMPREF9612_RS07435

4. UDP-N-Acetylglucosamine Diphosphorylase, EC 2.7.7.23
   N-Acetyl-D-glucosamine 1-phosphate + H+ + UTP -> Diphosphate + UDP-N-acetyl-alpha-D-glucosamine(2-)  (cytosol)
   Genes: 765114.3.1287_5_4.peg or 765114.3.1930_5_4.peg
   MetaNetX MNXR105033

5. UDP-N-acetylglucosamine 2-epimerase, EC 5.1.3.14
   UDP-N-acetyl-alpha-D-glucosamine(2-) <-> UDP-N-acetyl-D-mannosamine  (cytosol)
   Genes: HMPREF9612_RS07010
   MetaNetX MNXR55976

6. beta-1,4-N-acetylmannosaminyltransferase, EC 2.4.1.187
   UDP-N-acetyl-D-mannosamine + Undecaprenyl diphospho N-acetyl-glucosamine <-> N-Acetyl-beta-D-mannosaminyl-1,4-N-acetyl-D- glucosaminyldiphosphoundecaprenol + H+ + UDP  (cytosol)
   MetaNetX MNXR71097

7. UDP-N-acetyl-D-glucosamine 2-epimerase (Hydrolysis), EC 3.2.1.183, 5.1.3.14, 5.1.3.7
   H2O + UDP-N-acetyl-alpha-D-glucosamine(2-) <-> N-acetyl-D-mannosamine + H+ + UDP  (cytosol)
   Genes: HMPREF9612_RS07010
   KEGG R00414; MetaNetX MNXR105025

8. N-Acetyl-D-Mannosamine Kinase, EC 2.7.1.60
   N-acetyl-D-mannosamine + ATP -> N-acetyl-D-mannosamine 6-phosphate(2-) + ADP + H+  (cytosol)
   Genes: HMPREF9612_RS07355
   Rhea 25256; KEGG R02705; MetaNetX MNXR95805

9. N-acetylmannosamine 6-phosphate epimerase, EC 5.1.3.9
   N-acetyl-D-mannosamine 6-phosphate(2-) <-> N-acetyl-D-glucosamine 6-phosphate(2-)  (cytosol)
   Genes: WP_002517172.1 or WP_002518076.1 or HMPREF9612_RS06335 or HMPREF9612_RS10495
   MetaNetX MNXR81674

10. N-Acetylglucosamine-6-Phosphate Deacetylase, EC 3.5.1.25
   N-acetyl-D-glucosamine 6-phosphate(2-) + H2O -> Acetate + D-Glucosamine 6-phosphate  (cytosol)
   Genes: HMPREF9612_RS05485 or WP_002516723.1
   Rhea 22939; KEGG R02059; MetaNetX MNXR95528

11. Glucosamine-6-Phosphate Deaminase, EC 3.5.99.6
   D-Glucosamine 6-phosphate + H2O -> D-Fructose 6-phosphate + Ammonium  (cytosol)
   Genes: HMPREF9612_RS05525 or WP_002513215.1
   Rhea 12175; KEGG R00765; MetaNetX MNXR99905

12. Glutamine-Fructose-6-Phosphate Transaminase, EC 2.6.1.16
   D-Fructose 6-phosphate + L-glutamine -> D-Glucosamine 6-phosphate + L-glutamate  (cytosol)
   Genes: 765114.3.1419.peg
   MetaNetX MNXR100107

13. N-Acetyl-D-mannosamine 6-phosphate hydrolase
   N-acetyl-D-mannosamine + phosphate <-> N-acetyl-D-mannosamine 6-phosphate(2-) + H2O  (cytosol)
   Genes: WP_032496928.1

14. UDP-N-Acetylglucosamine 4-Epimerase, EC 5.1.3.7
   UDP-N-acetyl-alpha-D-glucosamine(2-) <-> UDP-N-acetyl-D-galactosamine(2-)  (cytosol)
   Genes: HMPREF9612_RS07435
   MetaNetX MNXR55978

15. UDP-N-acetylglucosamine 1-carboxyvinyltransferase (EC 2.5.1.7)
   Phosphoenolpyruvate + UDP-N-acetyl-alpha-D-glucosamine(2-) <-> phosphate + UDP-N-acetyl-3-O-(1-carboxyvinyl)-D-glucosamine  (cytosol)
   Genes: HMPREF9612_RS00835 or WP_002517919.1
   MetaNetX MNXR55980

Subsystem: Aminosugar metabolism